Methane metabolism in Butyrivibrio fibrisolvens
Subsystem of 831.0 (lanl/friendlyNets), a genome-scale metabolic model of Butyrivibrio fibrisolvens. It holds 4 reactions and 6 genes.
The model file names no subsystems; reactions are grouped by the subsystem or pathway that their identifiers have in BiGG, VMH, KEGG or MetaCyc, so a group may be only a fragment of its pathway.

reaction | equation | compartment | EC | gene rule | PMID
rxn04791_c0: S-(hydroxymethyl)glutathione synthase | Formaldehyde + GSH <=> S-(Hydroxymethyl)glutathione | cytosol | 4.4.1.22 | - | -
rxn00545_c0: ATP:D-fructose-6-phosphate 1-phosphotransferase | D-fructose-6-phosphate + ATP => D-fructose-1,6-bisphosphate + ADP + H+ | cytosol | 2.7.1.11 | WP_022753847.1 or WP_022755267.1 or WP_022754879.1 | -
rxn00549_c0: D-Fructose-1,6-bisphosphate 1-phosphohydrolase | H2O + D-fructose-1,6-bisphosphate => Phosphate + D-fructose-6-phosphate | cytosol | 3.1.3.11 | WP_110073334.1 | -
rxn00786_c0: D-fructose-1,6-bisphosphate D-glyceraldehyde-3-phosphate-lyase (glycerone-phosphate-forming) | D-fructose-1,6-bisphosphate <=> Glycerone-phosphate + Glyceraldehyde3-phosphate | cytosol | 4.1.2.13 | WP_022755333.1 or WP_027218983.1 | -

Genes: WP_022753847.1, WP_022755267.1, WP_022754879.1, WP_110073334.1, WP_022755333.1, WP_027218983.1